dTDP-rhamnose synthesis|Rhamnose containing glycans|linker unit-arabinogalactan synthesis in an organism or community that the file does not name
Subsystem of MEint10152Balanced (celawson87/reverseEcology), a genome-scale metabolic model of an organism or community that the file does not name. It holds 3 reactions and 3 genes.

1. dTTP:alpha-D-glucose-1-phosphate thymidylyltransferase (rxn01675), EC 2.7.7.24, 2.7.7.33
   TTP + Glucose-1-phosphate <-> dTDPglucose + PPi  (cytoplasm)
   Genes: kb|g.236126.CDS.804

2. dTDPglucose 4,6-hydro-lyase (rxn01997), EC 4.2.1.46
   dTDPglucose -> H2O + dTDP-4-oxo-6-deoxy-D-glucose  (cytoplasm)
   Genes: kb|g.236126.CDS.1677

3. dTDP-4-dehydro-6-deoxy-D-glucose 3,5-epimerase (rxn02000), EC 5.1.3.13
   dTDP-4-oxo-6-deoxy-D-glucose <-> dTDP-4-oxo-L-rhamnose  (cytoplasm)
   Genes: kb|g.236126.CDS.1676

Genes: kb|g.236126.CDS.804, kb|g.236126.CDS.1677, kb|g.236126.CDS.1676